# De Novo Triacylglycerol Biosynthesis TG(a-21:0/18:0/i-18:0) (SMP0103189, PW104229)

Organism: Mus musculus
Category: Metabolic

## Reactions and transport
1. NADH + Dihydroxyacetone phosphate + Hydrogen Ion => NAD + Glycerol 3-phosphate; catalysed by Glycerol-3-phosphate dehydrogenase [NAD(+)], cytoplasmic (Gpd1)
2. Anteisoheneicosanoyl-CoA + Glycerol 3-phosphate => Coenzyme A + LPA(a-21:0/0:0); catalysed by Glycerol-3-phosphate acyltransferase 1, mitochondrial (Gpam)
3. Transport: LPA(a-21:0/0:0) [Mitochondrial Outer Membrane] => LPA(a-21:0/0:0) [Endoplasmic Reticulum Membrane]
4. Stearoyl-CoA + LPA(a-21:0/0:0) => Coenzyme A + PA(a-21:0/18:0); catalysed by 1-acyl-sn-glycerol-3-phosphate acyltransferase beta (Agpat2)
5. Water + PA(a-21:0/18:0) => DG(a-21:0/18:0/0:0) + Phosphate; catalysed by Phosphatidate phosphatase LPIN1 (Lpin1)
6. DG(a-21:0/18:0/0:0) + Isooctadecanoyl-CoA => Coenzyme A + TG(a-21:0/18:0/i-18:0); catalysed by Diacylglycerol O-acyltransferase 1 (Dgat1)

## Linked pathways
Glycolysis via Dihydroxyacetone phosphate

## Proteins
Diacylglycerol O-acyltransferase 1 (Dgat1, Q9Z2A7); Glycerol-3-phosphate acyltransferase 1, mitochondrial (Gpam, Q61586); Phosphatidate phosphatase LPIN1 (Lpin1, Q91ZP3); 1-acyl-sn-glycerol-3-phosphate acyltransferase beta (Agpat2, Q8K3K7); Glycerol-3-phosphate dehydrogenase [NAD(+)], cytoplasmic (Gpd1, P13707)

## Metabolites
Anteisoheneicosanoyl-CoA; Coenzyme A; DG(a-21:0/18:0/0:0); Dihydroxyacetone phosphate; Glycerol 3-phosphate; Hydrogen Ion; Isooctadecanoyl-CoA; LPA(a-21:0/0:0); NAD; NADH; PA(a-21:0/18:0); Phosphate; Stearoyl-CoA; TG(a-21:0/18:0/i-18:0); Water

## Description
A triglyceride (TG, triacylglycerol, TAG, or triacylglyceride) is an ester derived from glycerol and three fatty acids. Triglycerides are the main constituents of body fat in humans and other animals, as well as vegetable fat. They are also present in the blood to enable the bidirectional transference of adipose fat and blood glucose from the liver, and are a major component of human skin oils (Wikipedia). De novo biosynthesis of triglycerides is also known as the phosphatidic acid pathway, and it is mainly associated with the liver and adipose tissue. All membrane-localized enzymes are coloured dark green in the image. First, dihydroxyacetone phosphate (or glycerone phosphate) from glycolysis is used by the cytosolic enzyme glycerol-3-phosphate dehydrogenase [NAD(+)] to synthesize sn-glycerol 3-phosphate. Second, the mitochondrial outer membrane enzyme glycerol-3-phosphate acyltransferase esterifies an acyl-group to the sn-1 position of sn-glycerol 3-phosphate to form 1-acyl-sn-glycerol 3-phosphate (lysophosphatidic acid or LPA). The next three steps are localized to the endoplasmic reticulum membrane. The enzyme 1-acyl-sn-glycerol-3-phosphate acyltransferase converts LPA into phosphatidic acid (1,2-diacyl-sn-glycerol 3-phosphate) by esterifying an acyl-group to the sn-2 position of the glycerol backbone. Next, magnesium-dependent phosphatidate phosphatase catalyzes the conversion of phosphatidic acid into diacylglycerol. Last, the enzyme diacylglycerol O-acyltransferase synthesizes triacylglycerol from diacylglycerol and a fatty acyl-CoA.